# Microbial metabolism in diverse environments - Pseudomonas aeruginosa M18 (part 2 of 3)
KEGG pathway paf01120
Organism: Pseudomonas aeruginosa M18 (Prokaryotes > Bacteria > other Gammaproteobacteria > Pseudomonas)
Projected from a reference pathway through KEGG orthologs, so not all of it need apply to this organism.

[Ectoine biosynthesis, aspartate => ectoine (module M00033, partly present)]
5. N(gamma)-Acetyldiaminobutyrate <=> Ectoine. Reaction R06979. No gene is listed for this step.

[Dimethylsulfoniopropionate (DMSP) degradation, demethylation pathway, DMSP => methanethiol (module M00990, partly present)]
1. S,S-Dimethyl-beta-propiothetin <=> 3-(Methylthio)propanoate. Reaction R10333. No gene is listed for this step.
2. 3-(Methylthio)propanoate <=> 3-(Methylthio)propanoyl-CoA. ATP + 3-(Methylthio)propanoate + CoA <=> AMP + Diphosphate + 3-(Methylthio)propanoyl-CoA (R10820, EC 6.2.1.44). Catalysed by 3-(methylthio)propionyl---CoA ligase: PAM18_0739.
3. 3-(Methylthio)propanoyl-CoA <=> 3-(Methylthio)acryloyl-CoA. 3-(Methylthio)propanoyl-CoA + Acceptor <=> 3-(Methylthio)acryloyl-CoA + Reduced acceptor (R11130, EC 1.3.99.41). Catalysed by 3-(methylsulfanyl)propanoyl-CoA dehydrogenase: PAM18_0505, PAM18_0506, PAM18_0507, PAM18_0738, PAM18_3745, PAM18_5306.
4. 3-(Methylthio)acryloyl-CoA <=> Methanethiol + Acetaldehyde. Reaction R10936. No gene is listed for this step.

[Further reactions]
Acetyl-CoA <=> Malonyl-CoA. ATP + Acetyl-CoA + HCO3- <=> ADP + Orthophosphate + Malonyl-CoA (R00742, EC 6.4.1.2). Catalysed by acetyl-CoA carboxylase, biotin carboxylase subunit: PAM18_0493, accC (PAM18_4959); acetyl-CoA carboxylase carboxyl transferase subunit alpha: accA (PAM18_1307); acetyl-CoA carboxylase carboxyl transferase subunit beta: accD (PAM18_1851); acetyl-CoA carboxylase biotin carboxyl carrier protein: PAM18_0492, accB (PAM18_4958).
3-Hydroxypropionyl-CoA <=> Propenoyl-CoA. 3-Hydroxypropionyl-CoA <=> Propenoyl-CoA + H2O (R03045, EC 4.2.1.17). Catalysed by enoyl-CoA hydratase: PAM18_1394, PAM18_3418; 3-hydroxyacyl-CoA dehydrogenase / enoyl-CoA hydratase / 3-hydroxybutyryl-CoA epimerase: PAM18_3309; 3-hydroxyacyl-CoA dehydrogenase / enoyl-CoA hydratase / 3-hydroxybutyryl-CoA epimerase / enoyl-CoA isomerase: fadB.
Propenoyl-CoA <=> Propanoyl-CoA. Propanoyl-CoA + NADP+ <=> Propenoyl-CoA + NADPH + H+ (R00919, EC 1.3.1.-). Catalysed by acrylyl-CoA reductase (NADPH): PAM18_3211.
4-Hydroxy-2-oxopentanoate <=> Pyruvate + Acetaldehyde. Acetaldehyde + Pyruvate <=> 4-Hydroxy-2-oxopentanoate (R00750, EC 4.1.3.39). Catalysed by 4-hydroxy 2-oxovalerate aldolase: PAM18_3945.
(R)-3-Hydroxybutanoyl-CoA <=> Crotonoyl-CoA. (R)-3-Hydroxybutanoyl-CoA <=> Crotonoyl-CoA + H2O (R03027, EC 4.2.1.55). Catalysed by 3-hydroxybutyryl-CoA dehydratase: phaJ1 (PAM18_1666).
Oxaloacetate + Acetyl-CoA <=> Citrate. Citrate + CoA <=> Acetyl-CoA + H2O + Oxaloacetate (R00351, EC 2.3.3.1, 2.3.3.5). Catalysed by citrate synthase: gltA (PAM18_3467); 2-methylcitrate synthase: prpC.
Isocitrate <=> Oxalosuccinate. Isocitrate + NADP+ <=> Oxalosuccinate + NADPH + H+ (R01899, EC 1.1.1.42). Catalysed by isocitrate dehydrogenase: idh, icd.
Oxalosuccinate <=> 2-Oxoglutarate. Oxalosuccinate <=> 2-Oxoglutarate + CO2 (R00268, EC 1.1.1.42). Catalysed by isocitrate dehydrogenase: idh, icd.
2-Oxoglutarate <=> L-Glutamate. L-Glutamate + NADP+ + H2O <=> 2-Oxoglutarate + Ammonia + NADPH + H+ (R00248, EC 1.4.1.13, 1.4.1.4). Catalysed by glutamate dehydrogenase (NADP+): gdhA (PAM18_4681); glutamate synthase (NADPH) large chain: gltB (PAM18_5151); glutamate synthase (NADPH) small chain: gltD (PAM18_5150).
Delta1-Piperideine-2-carboxylate <=> L-Pipecolate. L-Pipecolate + NADP+ <=> Delta1-Piperideine-2-carboxylate + NADPH + H+ (R02203, EC 1.5.1.21). Catalysed by delta1-piperideine-2-carboxylate reductase: PAM18_3779.
L-Pipecolate <=> (S)-2,3,4,5-Tetrahydropyridine-2-carboxylate. (S)-2,3,4,5-Tetrahydropyridine-2-carboxylate <=> L-Pipecolate (R08414). Catalysed by L-pipecolate oxidase: PAM18_4017.
L-2-Aminoadipate 6-semialdehyde <=> L-2-Aminoadipate (R13037). Catalysed by L-aminoadipate-semialdehyde dehydrogenase: PAM18_4018.
2-(1,2-Epoxy-1,2-dihydrophenyl)acetyl-CoA <=> 2-Oxepin-2(3H)-ylideneacetyl-CoA (R09837, EC 5.3.3.18). Catalysed by 2-(1,2-epoxy-1,2-dihydrophenyl)acetyl-CoA isomerase: PAM18_5092.
3-Oxo-5,6-dehydrosuberyl-CoA <=> 5-Carboxy-2-pentenoyl-CoA. 3-Oxo-5,6-dehydrosuberyl-CoA + CoA <=> 5-Carboxy-2-pentenoyl-CoA + Acetyl-CoA (R09839, EC 2.3.1.223). Catalysed by 2-(1,2-epoxy-1,2-dihydrophenyl)acetyl-CoA isomerase: PAM18_5092.
5-Carboxy-2-pentenoyl-CoA <=> (3S)-3-Hydroxyadipyl-CoA. 5-Carboxy-2-pentenoyl-CoA + H2O <=> (3S)-3-Hydroxyadipyl-CoA (R06942, EC 4.2.1.17). Catalysed by enoyl-CoA hydratase: PAM18_1394, PAM18_3418; 3-hydroxyacyl-CoA dehydrogenase / enoyl-CoA hydratase / 3-hydroxybutyryl-CoA epimerase: PAM18_3309; 3-hydroxyacyl-CoA dehydrogenase / enoyl-CoA hydratase / 3-hydroxybutyryl-CoA epimerase / enoyl-CoA isomerase: fadB.
(3S)-3-Hydroxyadipyl-CoA <=> 3-Oxoadipyl-CoA. (3S)-3-Hydroxyadipyl-CoA + NAD+ <=> 3-Oxoadipyl-CoA + NADH + H+ (R06941, EC 1.1.1.157, 1.1.1.35). Catalysed by 3-hydroxybutyryl-CoA dehydrogenase: PAM18_1395, PAM18_3419; 3-hydroxyacyl-CoA dehydrogenase / enoyl-CoA hydratase / 3-hydroxybutyryl-CoA epimerase: PAM18_3309; 3-hydroxyacyl-CoA dehydrogenase / enoyl-CoA hydratase / 3-hydroxybutyryl-CoA epimerase / enoyl-CoA isomerase: fadB.
3-Oxoadipyl-CoA <=> Succinyl-CoA. Succinyl-CoA + Acetyl-CoA <=> CoA + 3-Oxoadipyl-CoA (R00829, EC 2.3.1.16, 2.3.1.174). Catalysed by acetyl-CoA acyltransferase: PAM18_1511, fadA, PAM18_2022; 3-oxoadipyl-CoA thiolase: pcaF (PAM18_0224).
Acetate <=> Acetyl-CoA. ATP + Acetate + CoA <=> AMP + Diphosphate + Acetyl-CoA (R00235, EC 6.2.1.1). Catalysed by acetyl-CoA synthetase: PAM18_2483, acsA (PAM18_4152), acsB (PAM18_4841).
10-Formyltetrahydrofolate <=> 5,10-Methenyltetrahydrofolate. 5,10-Methenyltetrahydrofolate + H2O <=> 10-Formyltetrahydrofolate + H+ (R01655, EC 3.5.4.9). Catalysed by methylenetetrahydrofolate dehydrogenase (NADP+) / methenyltetrahydrofolate cyclohydrolase: folD (PAM18_3250).
5,10-Methenyltetrahydrofolate <=> 5,10-Methylenetetrahydrofolate. 5,10-Methylenetetrahydrofolate + NADP+ <=> 5,10-Methenyltetrahydrofolate + NADPH (R01220, EC 1.5.1.5). Catalysed by methylenetetrahydrofolate dehydrogenase (NADP+) / methenyltetrahydrofolate cyclohydrolase: folD.
5,10-Methylenetetrahydrofolate <=> 5-Methyltetrahydrofolate. 5-Methyltetrahydrofolate + NAD+ <=> 5,10-Methylenetetrahydrofolate + NADH + H+ (R07168, EC 1.5.1.54). Catalysed by methylenetetrahydrofolate reductase (NADH): metF (PAM18_0430).
Nicotinate <=> 6-Hydroxynicotinate. Nicotinate + H2O + 2 Ferricytochrome <=> 6-Hydroxynicotinate + 2 Ferrocytochrome + 2 H+ (R09473, EC 1.17.2.1). Catalysed by nicotinate dehydrogenase subunit A: PAM18_3445; nicotinate dehydrogenase subunit B: PAM18_3446.
p-Cumate <=> cis-2,3-Dihydroxy-2,3-dihydro-p-cumate. p-Cumate + Oxygen + NADH + H+ <=> cis-2,3-Dihydroxy-2,3-dihydro-p-cumate + NAD+ (R05247, EC 1.14.12.25). Catalysed by p-cumate 2,3-dioxygenase subunit alpha: PAM18_2960; p-cumate 2,3-dioxygenase subunit beta: PAM18_2958.
3-Oxopropanoate <=> Acetyl-CoA. 3-Oxopropanoate + CoA + NAD+ <=> Acetyl-CoA + CO2 + NADH + H+ (R00705, EC 1.2.1.18, 1.2.1.27). Catalysed by malonate-semialdehyde dehydrogenase (acetylating) / methylmalonate-semialdehyde dehydrogenase: PAM18_0132, mmsA (PAM18_1415), PAM18_4292.
3-Oxopropanoate <=> Acetyl-CoA. 3-Oxopropanoate + CoA + NADP+ <=> Acetyl-CoA + CO2 + NADPH + H+ (R00706, EC 1.2.1.18). Catalysed by malonate-semialdehyde dehydrogenase (acetylating) / methylmalonate-semialdehyde dehydrogenase: PAM18_0132, mmsA, PAM18_4292.
Oxaloacetate <=> Phosphoenolpyruvate. ATP + Oxaloacetate <=> ADP + Phosphoenolpyruvate + CO2 (R00341, EC 4.1.1.49). Catalysed by phosphoenolpyruvate carboxykinase (ATP): pckA (PAM18_5311).
(S)-Malate <=> Pyruvate + CO2. (S)-Malate + NADP+ <=> Pyruvate + CO2 + NADPH + H+ (R00216, EC 1.1.1.40). Catalysed by malate dehydrogenase (oxaloacetate-decarboxylating)(NADP+): PAM18_5161.
Nitrate <=> Nitrite. Nitrate + Hydroquinone <=> Nitrite + Quinone + H2O (R09497, EC 1.7.5.1). Catalysed by nitrate reductase / nitrite oxidoreductase, alpha subunit: narG; nitrate reductase / nitrite oxidoreductase, beta subunit: narH; nitrate reductase gamma subunit: narI.
Thiosulfate <=> Tetrathionate. 2 Thiosulfate + 2 Ferricytochrome c <=> Tetrathionate + 2 Ferrocytochrome c (R00029, EC 1.8.2.2). Catalysed by thiosulfate dehydrogenase: PAM18_2558, PAM18_4664.
Acetaldehyde <=> Acetate. Acetaldehyde + NAD+ + H2O <=> Acetate + NADH + H+ (R00710, EC 1.2.1.3). Catalysed by aldehyde dehydrogenase (NAD+): PAM18_5010; alcohol / (R,R)-butanediol / aldehyde dehydrogenase: PAM18_2923.
Acetate <=> Acetyl-CoA. ATP + Acetate + CoA <=> ADP + Acetyl-CoA + Orthophosphate (R00229, EC 6.2.1.13). Catalysed by acetate---CoA ligase (ADP-forming): pauA (PAM18_4030), PAM18_5090.
Acetaldehyde <=> Acetate. Acetaldehyde + NADP+ + H2O <=> Acetate + NADPH + H+ (R00711, EC 1.2.1.-). Catalysed by aldehyde dehydrogenase: PAM18_0918, PAM18_3061.
Glycolate <=> Glyoxylate. Glycolate + NADP+ <=> Glyoxylate + NADPH + H+ (R00465, EC 1.1.1.79). Catalysed by glyoxylate/hydroxypyruvate/2-ketogluconate reductase: PAM18_1044.
Glycolate <=> Glyoxylate. Glycolate + Oxygen <=> Glyoxylate + Hydrogen peroxide (R00475, EC 1.1.3.15). Catalysed by glycolate dehydrogenase FAD-linked subunit: glcD (PAM18_5475); glycolate dehydrogenase FAD-binding subunit: glcE (PAM18_5474); glycolate dehydrogenase iron-sulfur subunit: glcF (PAM18_5473).
Glycolate <=> Glyoxylate. Glycolate + Acceptor <=> Glyoxylate + Reduced acceptor (R00476, EC 1.1.99.14). Catalysed by glycolate dehydrogenase FAD-linked subunit: glcD; glycolate dehydrogenase FAD-binding subunit: glcE; glycolate dehydrogenase iron-sulfur subunit: glcF.
Glycolate <=> Glyoxylate. Glycolate + NAD+ <=> Glyoxylate + NADH + H+ (R00717, EC 1.1.1.29). Catalysed by glycerate dehydrogenase: hprA.
Fumarate + Acetoacetate <=> 4-Fumarylacetoacetate. Acetoacetate + Fumarate <=> 4-Fumarylacetoacetate + H2O (R01364, EC 3.7.1.2). Catalysed by fumarylacetoacetase: fahA (PAM18_3037).
(S)-Malate <=> Glyoxylate. (S)-Malate + CoA <=> Acetyl-CoA + H2O + Glyoxylate (R00472, EC 2.3.3.9). Catalysed by malate synthase: glcB (PAM18_0481).
Pyruvate <=> Phosphoenolpyruvate. ATP + Pyruvate <=> ADP + Phosphoenolpyruvate (R00200, EC 2.7.1.40). Catalysed by pyruvate kinase: pykF (PAM18_3633), pykA (PAM18_4419).
Phosphonoacetaldehyde <=> Acetaldehyde. Phosphonoacetaldehyde + H2O <=> Acetaldehyde + Orthophosphate (R00747, EC 3.11.1.1). Catalysed by phosphonoacetaldehyde hydrolase: phnX (PAM18_3592).
Pyruvate <=> Acetyl-CoA. Pyruvate + CoA + NAD+ <=> Acetyl-CoA + CO2 + NADH + H+ (R00209, EC 1.2.1.104). Catalysed by pyruvate dehydrogenase E1 component: aceE (PAM18_5129); dihydrolipoyl dehydrogenase: lpdV (PAM18_2790), lpdG (PAM18_3460), lpd3 (PAM18_4940); pyruvate dehydrogenase E2 component (dihydrolipoyllysine-residue acetyltransferase): PAM18_0785, aceF (PAM18_5130).
Pyruvate + Succinate semialdehyde <=> 2,4-Dihydroxyhept-2-enedioate. Succinate semialdehyde + Pyruvate <=> 2,4-Dihydroxyhept-2-enedioate (R01647, EC 4.1.2.52). Catalysed by 4-hydroxy-2-oxoheptanedioate aldolase: PAM18_0811.
Succinate semialdehyde <=> Succinate. Succinate semialdehyde + NAD+ + H2O <=> Succinate + NADH + H+ (R00713, EC 1.2.1.16). Catalysed by succinate-semialdehyde dehydrogenase / glutarate-semialdehyde dehydrogenase: gabD.
Succinate semialdehyde <=> Succinate. Succinate semialdehyde + NADP+ + H2O <=> Succinate + NADPH + H+ (R00714, EC 1.2.1.16, 1.2.1.79). Catalysed by succinate-semialdehyde dehydrogenase / glutarate-semialdehyde dehydrogenase: gabD.
(S)-3-Hydroxybutanoyl-CoA <=> Acetoacetyl-CoA. (S)-3-Hydroxybutanoyl-CoA + NADP+ <=> Acetoacetyl-CoA + NADPH + H+ (R01976, EC 1.1.1.157). Catalysed by 3-hydroxybutyryl-CoA dehydrogenase: PAM18_1395, PAM18_3419.
4-Methylcatechol <=> 3-Methyl-cis,cis-hexadienedioate. 4-Methylcatechol + Oxygen <=> 3-Methyl-cis,cis-hexadienedioate (R05299, EC 1.13.11.1). Catalysed by catechol 1,2-dioxygenase: catA.
3-Methyl-cis,cis-hexadienedioate <=> 3-Methylmuconolactone (R09229, EC 5.5.1.1). Catalysed by muconate cycloisomerase: catB.
Adipyl-CoA <=> 5-Carboxy-2-pentenoyl-CoA. Adipyl-CoA + FAD <=> 5-Carboxy-2-pentenoyl-CoA + FADH2 (R06943, EC 1.3.99.-). Catalysed by acyl-CoA dehydrogenase: PAM18_3416.
L-Glutamate <=> L-Glutamine. 2 L-Glutamate + NADP+ <=> L-Glutamine + 2-Oxoglutarate + NADPH + H+ (R00114, EC 1.4.1.13). Catalysed by glutamate synthase (NADPH) large chain: gltB; glutamate synthase (NADPH) small chain: gltD.
L-Glutamate <=> 2-Oxoglutarate. L-Glutamate + NAD+ + H2O <=> 2-Oxoglutarate + Ammonia + NADH + H+ (R00243, EC 1.4.1.2). Catalysed by glutamate dehydrogenase: gdhB (PAM18_1895).
2-Oxoglutarate <=> Succinyl-CoA. 2-Oxoglutarate + CoA + NAD+ <=> Succinyl-CoA + CO2 + NADH + H+ (R08549, EC 1.2.1.105). Catalysed by 2-oxoglutarate dehydrogenase E1 component: sucA (PAM18_3462); dihydrolipoyl dehydrogenase: lpdV, lpdG, lpd3; 2-oxoglutarate dehydrogenase E2 component (dihydrolipoamide succinyltransferase): sucB (PAM18_3461).
4-Aminobutanoate <=> Succinate semialdehyde. 4-Aminobutanoate + 2-Oxoglutarate <=> Succinate semialdehyde + L-Glutamate (R01648, EC 2.6.1.19). Catalysed by 5-aminovalerate/4-aminobutyrate aminotransferase: gabT.
L-Glutamate <=> L-Glutamyl-tRNA(Glu). tRNA(Glu) + L-Glutamate + ATP <=> L-Glutamyl-tRNA(Glu) + Diphosphate + AMP (R05578, EC 6.1.1.17). Catalysed by glutamyl-tRNA synthetase: gltX (PAM18_1829).
L-Glutamyl-tRNA(Glu) <=> (S)-4-Amino-5-oxopentanoate. L-Glutamyl-tRNA(Glu) + NADPH + H+ <=> (S)-4-Amino-5-oxopentanoate + tRNA(Glu) + NADP+ (R04109, EC 1.2.1.70). Catalysed by glutamyl-tRNA reductase: hemA (PAM18_4763).
(S)-4-Amino-5-oxopentanoate <=> 5-Aminolevulinate. 5-Aminolevulinate <=> (S)-4-Amino-5-oxopentanoate (R02272, EC 5.4.3.8). Catalysed by glutamate-1-semialdehyde 2,1-aminomutase: PAM18_0852, hemL (PAM18_0962), PAM18_5645.
5-Aminolevulinate <=> Porphobilinogen. 2 5-Aminolevulinate <=> Porphobilinogen + 2 H2O (R00036, EC 4.2.1.24). Catalysed by porphobilinogen synthase: hemB (PAM18_5362).
Porphobilinogen <=> Hydroxymethylbilane. 4 Porphobilinogen + H2O <=> Hydroxymethylbilane + 4 Ammonia (R00084, EC 2.5.1.61). Catalysed by hydroxymethylbilane synthase: hemC (PAM18_5380).
Hydroxymethylbilane <=> Uroporphyrinogen III. Hydroxymethylbilane <=> Uroporphyrinogen III + H2O (R03165, EC 4.2.1.75). Catalysed by uroporphyrinogen-III synthase: hemD (PAM18_5379).
Uroporphyrinogen III <=> Precorrin 2. 2 S-Adenosyl-L-methionine + Uroporphyrinogen III <=> 2 S-Adenosyl-L-homocysteine + Precorrin 2 (R03194, EC 2.1.1.107). Catalysed by uroporphyrin-III C-methyltransferase / precorrin-2 dehydrogenase / sirohydrochlorin ferrochelatase: cysG (PAM18_2364); uroporphyrin-III C-methyltransferase: PAM18_0509, cobA (PAM18_3268); uroporphyrin-III C-methyltransferase: PAM18_5378.
Precorrin 2 <=> Sirohydrochlorin. Precorrin 2 + NAD+ <=> Sirohydrochlorin + NADH + H+ (R03947, EC 1.3.1.76). Catalysed by uroporphyrin-III C-methyltransferase / precorrin-2 dehydrogenase / sirohydrochlorin ferrochelatase: cysG.
Isocitrate <=> Glyoxylate. Isocitrate <=> Succinate + Glyoxylate (R00479, EC 4.1.3.1). Catalysed by isocitrate/methylisocitrate lyase: aceA.
3-Phospho-D-glycerate <=> 3-Phosphonooxypyruvate. 3-Phospho-D-glycerate + NAD+ <=> 3-Phosphonooxypyruvate + NADH + H+ (R01513, EC 1.1.1.95). Catalysed by D-3-phosphoglycerate dehydrogenase / 2-oxoglutarate reductase: serA (PAM18_0312).
D-Glyceraldehyde 3-phosphate <=> 3-Phospho-D-glycerate. D-Glyceraldehyde 3-phosphate + NADP+ + H2O <=> 3-Phospho-D-glycerate + NADPH + H+ (R01058, EC 1.2.1.9). Catalysed by glyceraldehyde-3-phosphate dehydrogenase (NADP+): PAM18_2718.
D-Ribose 5-phosphate <=> 5-Phospho-alpha-D-ribose 1-diphosphate. ATP + D-Ribose 5-phosphate <=> AMP + 5-Phospho-alpha-D-ribose 1-diphosphate (R01049, EC 2.7.6.1). Catalysed by ribose-phosphate pyrophosphokinase: prs (PAM18_4767).
N6-Hydroxy-L-lysine <=> N6-Acetyl-N6-hydroxy-L-lysine. Acetyl-CoA + N6-Hydroxy-L-lysine <=> CoA + N6-Acetyl-N6-hydroxy-L-lysine (R03168, EC 2.3.1.102). Catalysed by acetyl CoA:N6-hydroxylysine acetyl transferase: PAM18_2607.
L-Serine <=> O-Acetyl-L-serine. L-Serine + Acetyl-CoA <=> O-Acetyl-L-serine + CoA (R00586, EC 2.3.1.30). Catalysed by serine O-acetyltransferase: cysE (PAM18_1122), PAM18_2938.
Hydrogen sulfide + O-Acetyl-L-serine <=> Acetate + L-Cysteine. O-Acetyl-L-serine + Hydrogen sulfide <=> L-Cysteine + Acetate (R00897, EC 2.5.1.47). Catalysed by cysteine synthase: PAM18_2939.
L-Serine <=> 5,10-Methylenetetrahydromethanopterin. L-Serine + 5,6,7,8-Tetrahydromethanopterin <=> 5,10-Methylenetetrahydromethanopterin + Glycine + H2O (R09099, EC 2.1.2.1). Catalysed by glycine hydroxymethyltransferase: glyA2, glyA, glyA1.
2-Phospho-D-glycerate <=> 3-Phospho-D-glycerate (R01518, EC 5.4.2.12). Catalysed by 2,3-bisphosphoglycerate-independent phosphoglycerate mutase: pgm (PAM18_5245).
6-Phospho-D-gluconate <=> 6-Phospho-2-dehydro-D-gluconate. 6-Phospho-D-gluconate + NAD+ <=> 6-Phospho-2-dehydro-D-gluconate + NADH + H+ (R02032, EC 1.1.1.43). Catalysed by phosphogluconate 2-dehydrogenase: PAM18_2777.
6-Phospho-D-gluconate <=> 6-Phospho-2-dehydro-D-gluconate. 6-Phospho-D-gluconate + NADP+ <=> 6-Phospho-2-dehydro-D-gluconate + NADPH + H+ (R02034, EC 1.1.1.43). Catalysed by phosphogluconate 2-dehydrogenase: PAM18_2777.
alpha-D-Glucose 6-phosphate <=> beta-D-Fructose 6-phosphate (R02740, EC 5.3.1.9). Catalysed by glucose-6-phosphate isomerase: pgi.
Toluate <=> cis-1,2-Dihydroxy-4-methylcyclohexa-3,5-diene-1-carboxylate. Toluate + Oxygen + NADPH + H+ <=> cis-1,2-Dihydroxy-4-methylcyclohexa-3,5-diene-1-carboxylate + NADP+ (R05291, EC 1.14.12.-). Catalysed by benzoate/toluate 1,2-dioxygenase subunit alpha: xylX; benzoate/toluate 1,2-dioxygenase subunit beta: xylY; benzoate/toluate 1,2-dioxygenase reductase component: xylZ.
cis-1,2-Dihydroxy-4-methylcyclohexa-3,5-diene-1-carboxylate <=> 4-Methylcatechol. cis-1,2-Dihydroxy-4-methylcyclohexa-3,5-diene-1-carboxylate + NADP+ <=> 4-Methylcatechol + CO2 + NADPH + H+ (R05293, EC 1.3.1.67). Catalysed by dihydroxycyclohexadiene carboxylate dehydrogenase: benD.
Homogentisate <=> 4-Maleylacetoacetate. Homogentisate + Oxygen <=> 4-Maleylacetoacetate (R02519, EC 1.13.11.5). Catalysed by homogentisate 1,2-dioxygenase: hmgA (PAM18_3036).
4-Maleylacetoacetate <=> 4-Fumarylacetoacetate (R03181, EC 5.2.1.2). Catalysed by maleylacetoacetate isomerase: PAM18_2566, maiA (PAM18_3038).
2,5-Dihydroxybenzoate <=> Maleylpyruvate. 2,5-Dihydroxybenzoate + Oxygen <=> Maleylpyruvate (R02656, EC 1.13.11.4). Catalysed by gentisate 1,2-dioxygenase: gtdA (PAM18_2569).
3-Fumarylpyruvate <=> Fumarate + Pyruvate. 3-Fumarylpyruvate + H2O <=> Fumarate + Pyruvate (R01085, EC 3.7.1.20). Catalysed by fumarylpyruvate hydrolase: PAM18_2568.
4-Hydroxybenzoate <=> Phenol. 4-Hydroxybenzoate <=> Phenol + CO2 (R01238, EC 4.1.1.61). Catalysed by flavin prenyltransferase: PAM18_0921.
3,4-Dihydroxybenzoate <=> 3-Carboxy-cis,cis-muconate. 3,4-Dihydroxybenzoate + Oxygen <=> 3-Carboxy-cis,cis-muconate (R01631, EC 1.13.11.3). Catalysed by protocatechuate 3,4-dioxygenase, alpha subunit: pcaG (PAM18_0155); protocatechuate 3,4-dioxygenase, beta subunit: pcaH (PAM18_0154).
Formate <=> CO2. Formate + NAD+ <=> H+ + CO2 + NADH (R00519, EC 1.17.1.9). Catalysed by formate dehydrogenase major subunit: fdnG (PAM18_4921), PAM18_4922; formate dehydrogenase iron-sulfur subunit: fdnH (PAM18_4920); formate dehydrogenase subunit gamma: fdnI (PAM18_4919).
4-Hydroxybenzoate <=> 3,4-Dihydroxybenzoate. 4-Hydroxybenzoate + Oxygen + NADPH + H+ <=> 3,4-Dihydroxybenzoate + NADP+ + H2O (R01298, EC 1.14.13.2). Catalysed by p-hydroxybenzoate 3-monooxygenase: pobA (PAM18_0243).
4-Hydroxybenzoate <=> 4-Hydroxybenzoyl-CoA. 4-Hydroxybenzoyl-CoA + H2O <=> 4-Hydroxybenzoate + CoA (R01301, EC 3.1.2.23). Catalysed by 4-hydroxybenzoyl-CoA thioesterase: PAM18_4069.
Benzoate <=> (1R,6S)-1,6-Dihydroxycyclohexa-2,4-diene-1-carboxylate. Benzoate + NADPH + H+ + Oxygen <=> (1R,6S)-1,6-Dihydroxycyclohexa-2,4-diene-1-carboxylate + NADP+ (R05622, EC 1.14.12.10). Catalysed by benzoate/toluate 1,2-dioxygenase subunit alpha: xylX; benzoate/toluate 1,2-dioxygenase subunit beta: xylY; benzoate/toluate 1,2-dioxygenase reductase component: xylZ.
Formaldehyde <=> Formate. Formaldehyde + NAD+ + H2O <=> Formate + NADH + H+ (R00604, EC 1.2.1.46). Catalysed by glutathione-independent formaldehyde dehydrogenase: fdhA (PAM18_5541).
S-(Hydroxymethyl)glutathione <=> S-Formylglutathione. S-(Hydroxymethyl)glutathione + NAD+ <=> S-Formylglutathione + NADH + H+ (R06983, EC 1.1.1.284). Catalysed by S-(hydroxymethyl)glutathione dehydrogenase / alcohol dehydrogenase: adhC (PAM18_1317).
S-Formylglutathione <=> Formate. S-Formylglutathione + H2O <=> Formate + Glutathione (R00527, EC 3.1.2.12). Catalysed by S-formylglutathione hydrolase: PAM18_1318.
D-Gluconic acid <=> 6-Phospho-D-gluconate. ATP + D-Gluconic acid <=> ADP + 6-Phospho-D-gluconate (R01737, EC 2.7.1.12). Catalysed by gluconokinase: PAM18_2720.
D-Gluconic acid <=> 2-Keto-D-gluconic acid. D-Gluconic acid + NADP+ <=> 2-Keto-D-gluconic acid + NADPH + H+ (R01739, EC 1.1.1.215). Catalysed by glyoxylate/hydroxypyruvate/2-ketogluconate reductase: PAM18_1044.
2-Keto-D-gluconic acid <=> 6-Phospho-2-dehydro-D-gluconate. ATP + 2-Keto-D-gluconic acid <=> ADP + 6-Phospho-2-dehydro-D-gluconate (R02658, EC 2.7.1.13). Catalysed by dehydrogluconokinase: PAM18_2779.
D-Gluconic acid <=> 2-Keto-D-gluconic acid. D-Gluconic acid + FAD <=> 2-Keto-D-gluconic acid + FADH2 (R01741, EC 1.1.99.3). Catalysed by gluconate 2-dehydrogenase alpha chain: PAM18_2775; gluconate 2-dehydrogenase gamma chain: PAM18_2776; gluconate 2-dehydrogenase (acceptor) , cytochrome c subunit: PAM18_2774.
L-Aspartate 4-semialdehyde <=> (2S,4S)-4-Hydroxy-2,3,4,5-tetrahydrodipicolinate. L-Aspartate 4-semialdehyde + Pyruvate <=> (2S,4S)-4-Hydroxy-2,3,4,5-tetrahydrodipicolinate + H2O (R10147, EC 4.3.3.7). Catalysed by 4-hydroxy-tetrahydrodipicolinate synthase: PAM18_0219, PAM18_0749, PAM18_3154, dapA (PAM18_4038).
2-Oxohept-3-enedioate <=> 2,4-Dihydroxyhept-2-enedioate. 2-Oxohept-3-enedioate + H2O <=> 2,4-Dihydroxyhept-2-enedioate (R04132, EC 4.2.1.-). Catalysed by 2-oxo-hept-3-ene-1,7-dioate hydratase: hpcG (PAM18_0812).
3-Hydroxypimeloyl-CoA <=> 3-Oxopimeloyl-CoA. 3-Hydroxypimeloyl-CoA + NAD+ <=> 3-Oxopimeloyl-CoA + NADH + H+ (R05305, EC 1.1.1.35). Catalysed by 3-hydroxyacyl-CoA dehydrogenase / enoyl-CoA hydratase / 3-hydroxybutyryl-CoA epimerase: PAM18_3309; 3-hydroxyacyl-CoA dehydrogenase / enoyl-CoA hydratase / 3-hydroxybutyryl-CoA epimerase / enoyl-CoA isomerase: fadB.
3-Oxopimeloyl-CoA <=> Glutaryl-CoA. 3-Oxopimeloyl-CoA + CoA <=> Glutaryl-CoA + Acetyl-CoA (R05586, EC 2.3.1.16). Catalysed by acetyl-CoA acyltransferase: PAM18_1511, fadA, PAM18_2022.
Xanthine <=> Urate. Xanthine + NAD+ + H2O <=> Urate + NADH + H+ (R02103, EC 1.17.1.4). Catalysed by xanthine dehydrogenase YagR molybdenum-binding subunit: PAM18_3106; xanthine dehydrogenase YagS FAD-binding subunit: PAM18_3107; xanthine dehydrogenase small subunit: xdhA (PAM18_3524); xanthine dehydrogenase large subunit: xdhB (PAM18_3525); xanthine dehydrogenase YagT iron-sulfur-binding subunit: PAM18_3108.
5-Hydroxyisourate <=> 5-Hydroxy-2-oxo-4-ureido-2,5-dihydro-1H-imidazole-5-carboxylate. 5-Hydroxyisourate + H2O <=> 5-Hydroxy-2-oxo-4-ureido-2,5-dihydro-1H-imidazole-5-carboxylate (R06601, EC 3.5.2.17). Catalysed by 5-hydroxyisourate hydrolase: PAM18_3613.
(S)-Allantoin <=> Allantoate. (S)-Allantoin + H2O <=> Allantoate (R02425, EC 3.5.2.5). Catalysed by allantoinase: PAM18_3614.
Allantoate <=> (S)-Ureidoglycolate + Urea. Allantoate + H2O <=> (S)-Ureidoglycolate + Urea (R02422, EC 3.5.3.4). Catalysed by allantoicase: alc (PAM18_3616).
Urea <=> HCO3- + Ammonia. Urea + 2 H2O <=> HCO3- + 2 Ammonia (R13420, EC 3.5.1.5). Catalysed by urease subunit alpha: ureC (PAM18_4980); urease subunit beta: ureB (PAM18_4979); urease subunit gamma: ureA (PAM18_4977).
Ammonia <=> L-Glutamine. ATP + L-Glutamate + Ammonia <=> ADP + Orthophosphate + L-Glutamine (R00253, EC 6.3.1.2). Catalysed by glutamine synthetase: PAM18_0291, spuB (PAM18_0293), PAM18_1609, PAM18_3004, PAM18_3482, glnA (PAM18_5233), PAM18_5629, PAM18_5644.
(S)-Ureidoglycine <=> (S)-Ureidoglycolate. (S)-Ureidoglycine + H2O <=> (S)-Ureidoglycolate + Ammonia (R05554, EC 3.5.3.26). Catalysed by (S)-ureidoglycine aminohydrolase: PAM18_3892.
